One subsystem of 143 (SBRG/bigg_models), a genome-scale metabolic model of an organism or community that the file does not name: 52 reactions and 92 genes.

1. ATP synthase (four protons for one ATP) (periplasm), EC 3.6.3.14
   4 H+ [periplasm] + Phosphate [cytosol] + ADP [cytosol] <=> ATP [cytosol] + 3 H+ [cytosol] + H2O [cytosol]
   Genes: ((ECP_3935 and ECP_3936 and ECP_3937) and (ECP_3930 and ECP_3931 and ECP_3932 and ECP_3933 and ECP_3934) and ECP_3938) or ((ECP_3935 and ECP_3936 and ECP_3937) and (ECP_3930 and ECP_3931 and ECP_3932 and ECP_3933 and ECP_3934))

2. Gamma-butyrobetainyl-CoA: carnitine CoA transferase, EC 2.8.3.21
   L-Carnitine + gamma-butyrobetainyl-CoA <=> gamma-butyrobetaine + L-Carnitinyl-CoA  (cytosol)
   Genes: ECP_0038

3. Carnitine-CoA racemase, EC 5.1.1
   L-Carnitinyl-CoA <=> D-carnitinyl-CoA  (cytosol)
   Genes: ECP_0036

4. Crotonobetainyl-CoA: carnitine CoA transferase, EC 2.8.3.21
   L-Carnitine + crotonobetainyl-CoA <=> L-Carnitinyl-CoA + crotonobetaine  (cytosol)
   Genes: ECP_0038

5. Carnityl-CoA dehydratse, EC 4.2.1.149
   L-Carnitinyl-CoA <=> crotonobetainyl-CoA + H2O  (cytosol)
   Genes: ECP_0036

6. Crotonobetaine-CoA Ligase
   crotonobetaine + ATP + CoA => crotonobetainyl-CoA + Phosphate + ADP  (cytosol)
   Genes: ECP_0037

7. Carnitine-CoA Ligase
   CoA + L-Carnitine + ATP => L-Carnitinyl-CoA + Phosphate + ADP  (cytosol)
   Genes: ECP_0037

8. D-Carnitine-CoA Ligase
   CoA + D-Carnitine + ATP => Phosphate + ADP + D-carnitinyl-CoA  (cytosol)
   Genes: ECP_0037

9. Cytochrome oxidase bd (ubiquinol-8: 2 protons) (periplasm)
   Ubiquinol-8 [cytosol] + 0.5 O2 [cytosol] + 2 H+ [cytosol] => Ubiquinone-8 [cytosol] + 2 H+ [periplasm] + H2O [cytosol]
   Genes: (ECP_0983 and ECP_0984) or (ECP_0743 and ECP_0744)

10. Cytochrome oxidase bo3 (ubiquinol-8: 4 protons) (periplasm)
   Ubiquinol-8 [cytosol] + 0.5 O2 [cytosol] + 4 H+ [cytosol] => Ubiquinone-8 [cytosol] + H2O [cytosol] + 4 H+ [periplasm]
   Genes: ECP_0489 and ECP_0490 and ECP_0491 and ECP_0492

11. Formate dehydrogenase (quinone-8) (periplasm)
   Ubiquinone-8 [cytosol] + Formate [periplasm] + 2 H+ [cytosol] => H+ [periplasm] + CO2 [periplasm] + Ubiquinol-8 [cytosol]
   Genes: (ECP_4104 and ECP_4105 and ECP_1475) or (ECP_1475 and ECP_1476 and ECP_1477)

12. Glycerol-3-phosphate dehydrogenase (ubiquinone-8)
   Ubiquinone-8 + Glycerol 3-phosphate => Dihydroxyacetone phosphate + Ubiquinol-8  (cytosol)
   Genes: (ECP_2283 and ECP_2284 and ECP_2285) or ECP_3511

13. Glucose dehydrogenase (ubiquinone-8 as acceptor) (periplasm)
   Ubiquinone-8 [cytosol] + H2O [periplasm] + D-Glucose [periplasm] => D-Gluconate [periplasm] + Ubiquinol-8 [cytosol] + H+ [periplasm]
   Genes: ECP_0132 or ECP_0851

14. Hydrogenase (ubiquinone-8: 2 protons) (periplasm)
   H2 [cytosol] + Ubiquinone-8 [cytosol] + 2 H+ [cytosol] => 2 H+ [periplasm] + Ubiquinol-8 [cytosol]
   Genes: (ECP_0977 and ECP_0978 and ECP_0979) or (ECP_3080 and ECP_3081 and ECP_3082 and ECP_3083) or (ECP_2682 and ECP_2683 and ECP_2684 and ECP_2685 and ECP_2686 and ECP_2687)

15. L-LACD2
   L-Lactate + Ubiquinone-8 => Pyruvate + Ubiquinol-8  (cytosol)
   Genes: ECP_3706 or (ECP_0374 and ECP_0375 and ECP_0376)

16. Pyruvate oxidase
   Ubiquinone-8 + H2O + Pyruvate => Acetate + Ubiquinol-8 + CO2  (cytosol)
   Genes: ECP_0886

17. D-lactate dehydrogenase
   Ubiquinone-8 + D-Lactate => Pyruvate + Ubiquinol-8  (cytosol)
   Genes: ECP_2172

18. NADH dehydrogenase (ubiquinone-8 & 3 protons) (periplasm), EC 1.6.5.3
   Ubiquinone-8 [cytosol] + NADH [cytosol] + 4 H+ [cytosol] => Ubiquinol-8 [cytosol] + NAD+ [cytosol] + 3 H+ [periplasm]
   Genes: ECP_2315 and ECP_2316 and ECP_2317 and ECP_2318 and ECP_2319 and ECP_2320 and ECP_2321 and ECP_2322 and ECP_2323 and ECP_2324 and ECP_2325 and ECP_2326 and ECP_2327

19. NADH dehydrogenase (ubiquinone-8 )
   Ubiquinone-8 + NADH + H+ => Ubiquinol-8 + NAD+  (cytosol)
   Genes: ECP_1101

20. NADPH Quinone Reductase (Ubiquinone-8)
   Ubiquinone-8 + NADPH + H+ => NADP+ + Ubiquinol-8  (cytosol)
   Genes: ECP_3114

21. NAD transhydrogenase, EC 1.6.1.1, 1.6.1.2, 1.6.1.3
   NADPH + NAD+ => NADP+ + NADH  (cytosol)
   Genes: ECP_4177 or (ECP_1546 and ECP_1547)

22. Nitrate reductase (Ubiquinol-8) (periplasm)
   Nitrate [cytosol] + 2 H+ [cytosol] + Ubiquinol-8 [cytosol] => Ubiquinone-8 [cytosol] + H2O [cytosol] + Nitrite [cytosol] + 2 H+ [periplasm]
   Genes: (ECP_1467 and ECP_1468 and ECP_1275 and ECP_1274) or (ECP_1274 and ECP_1275 and ECP_1276 and ECP_1277)

23. Nitrite Reductase (NADH), EC 1.7.1.15, 1.7.1.4
   3 NADH + Nitrite + 5 H+ => 2 H2O + 3 NAD+ + Ammonium  (cytosol)
   Genes: ECP_3456 and ECP_3457

24. PPK2r
   ATP + Diphosphate <=> Inorganic triphosphate + ADP  (cytosol)
   Genes: ECP_2503

25. PPKr
   ATP + Phosphate <=> Diphosphate + ADP  (cytosol)
   Genes: ECP_2503

26. Quinol monooxygenase (Ubiquinol-8)
   Ubiquinol-8 + 2 O2 => Ubiquinone-8 + 2 Superoxide anion + 2 H+  (cytosol)
   Genes: ECP_3115

27. Succinate dehydrogenase (irreversible)
   Succinate + Ubiquinone-8 => Ubiquinol-8 + Fumarate  (cytosol)
   Genes: ECP_0733 and ECP_0734 and ECP_0735 and ECP_0736

28. NAD(P) transhydrogenase (periplasm), EC 1.6.1.1
   2 H+ [periplasm] + NADH [cytosol] + NADP+ [cytosol] => 2 H+ [cytosol] + NAD+ [cytosol] + NADPH [cytosol]
   Genes: ECP_1546 and ECP_1547

29. Thioredoxin reductase (NADPH), EC 1.6.4.5, 1.8.1.9
   Oxidized thioredoxin + NADPH + H+ => Reduced thioredoxin + NADP+  (cytosol)
   Genes: (ECP_3973 and ECP_0902) or (ECP_0902 and ECP_2584)

30. Cytochrome oxidase bd (menaquinol-8: 2 protons) (periplasm)
   2 H+ [cytosol] + 0.5 O2 [cytosol] + Menaquinol 8 [cytosol] => 2 H+ [periplasm] + H2O [cytosol] + Menaquinone 8 [cytosol]
   Genes: ECP_0983 and ECP_0984

31. Formate Dehydrogenase (menaquinone-8) (periplasm)
   Formate [periplasm] + Menaquinone 8 [cytosol] + 2 H+ [cytosol] => CO2 [periplasm] + H+ [periplasm] + Menaquinol 8 [cytosol]
   Genes: (ECP_1475 and ECP_1476 and ECP_1477) or (ECP_4104 and ECP_4105 and ECP_1475)

32. Dimethyl sulfoxide reductase (Menaquinol 8)
   Dimethyl sulfoxide + Menaquinol 8 => Menaquinone 8 + Dimethyl sulfide + H2O  (cytosol)
   Genes: ECP_0908 and ECP_0909 and ECP_0910

33. Glycerol-3-phosphate dehydrogenase (menaquinone-8)
   Glycerol 3-phosphate + Menaquinone 8 => Dihydroxyacetone phosphate + Menaquinol 8  (cytosol)
   Genes: ECP_2283 and ECP_2284 and ECP_2285

34. Dimethyl sulfoxide reductase (Menaquinol 8) (periplasm)
   Menaquinol 8 [cytosol] + Dimethyl sulfoxide [periplasm] => H2O [periplasm] + Menaquinone 8 [cytosol] + Dimethyl sulfide [periplasm]
   Genes: torZ and ECP_1818

35. Hydrogenase (menaquinone8: 2 protons) (periplasm)
   2 H+ [cytosol] + H2 [cytosol] + Menaquinone 8 [cytosol] => Menaquinol 8 [cytosol] + 2 H+ [periplasm]
   Genes: (ECP_0977 and ECP_0978 and ECP_0979) or (ECP_3080 and ECP_3081 and ECP_3082 and ECP_3083)

36. Nitrate reductase (Menaquinol-8) (periplasm)
   Menaquinol 8 [cytosol] + 2 H+ [cytosol] + Nitrate [cytosol] => H2O [cytosol] + Menaquinone 8 [cytosol] + Nitrite [cytosol] + 2 H+ [periplasm]
   Genes: (ECP_1467 and ECP_1468 and ECP_1275 and ECP_1274) or (ECP_1274 and ECP_1275 and ECP_1276 and ECP_1277)

37. L-LACD3
   L-Lactate + Menaquinone 8 => Pyruvate + Menaquinol 8  (cytosol)
   Genes: ECP_3706 or (ECP_0374 and ECP_0375 and ECP_0376)

38. Quinol monooxygenase (menaquinol 8)
   Menaquinol 8 + 2 O2 => 2 Superoxide anion + Menaquinone 8 + 2 H+  (cytosol)
   Genes: ECP_3115

39. NADH dehydrogenase (menaquinone-8 & 0 protons)
   NADH + Menaquinone 8 + H+ => NAD+ + Menaquinol 8  (cytosol)
   Genes: ECP_1101

40. Trimethylamine N-oxide reductase (menaquinol 8)
   Menaquinol 8 + H+ + Trimethylamine N-oxide => trimethylamine + Menaquinone 8 + H2O  (cytosol)
   Genes: ECP_0908 and ECP_0909 and ECP_0910

41. NADH dehydrogenase (menaquinone-8 & 3 protons) (periplasm), EC 1.6.5.3
   NADH [cytosol] + Menaquinone 8 [cytosol] + 4 H+ [cytosol] => NAD+ [cytosol] + Menaquinol 8 [cytosol] + 3 H+ [periplasm]
   Genes: ECP_2315 and ECP_2316 and ECP_2317 and ECP_2318 and ECP_2319 and ECP_2320 and ECP_2321 and ECP_2322 and ECP_2323 and ECP_2324 and ECP_2325 and ECP_2326 and ECP_2327

42. Trimethylamine N-oxide reductase (menaquinol 8) (periplasm)
   Trimethylamine N-oxide [periplasm] + H+ [periplasm] + Menaquinol 8 [cytosol] => H2O [periplasm] + trimethylamine [periplasm] + Menaquinone 8 [cytosol]
   Genes: (ECP_0994 and ECP_0995) or (torZ and ECP_1818)

43. NADPH Quinone Reductase (Menaquinone-8)
   Menaquinone 8 + NADPH + H+ => NADP+ + Menaquinol 8  (cytosol)
   Genes: ECP_3114

44. Dimethyl sulfoxide reductase (Demethylmenaquinol 8)
   Dimethyl sulfoxide + 2-Demethylmenaquinol 8 => H2O + Dimethyl sulfide + 2-Demethylmenaquinone 8  (cytosol)
   Genes: ECP_0908 and ECP_0909 and ECP_0910

45. Glycerol-3-phosphate dehydrogenase (demethylmenaquinone-8), EC 1.1.99.5
   Glycerol 3-phosphate + 2-Demethylmenaquinone 8 => Dihydroxyacetone phosphate + 2-Demethylmenaquinol 8  (cytosol)
   Genes: ECP_2283 and ECP_2284 and ECP_2285

46. Dimethyl sulfoxide reductase (Demethylmenaquinol 8) (periplasm)
   2-Demethylmenaquinol 8 [cytosol] + Dimethyl sulfoxide [periplasm] => H2O [periplasm] + Dimethyl sulfide [periplasm] + 2-Demethylmenaquinone 8 [cytosol]
   Genes: torZ and ECP_1818

47. Hydrogenase (Demethylmenaquinone-8: 2 protons) (periplasm), EC 1.18.99.1
   H2 [cytosol] + 2-Demethylmenaquinone 8 [cytosol] + 2 H+ [cytosol] => 2 H+ [periplasm] + 2-Demethylmenaquinol 8 [cytosol]
   Genes: (ECP_0977 and ECP_0978 and ECP_0979) or (ECP_3080 and ECP_3081 and ECP_3082 and ECP_3083)

48. Trimethylamine N-oxide reductase (demethylmenaquinol 8)
   Trimethylamine N-oxide + 2-Demethylmenaquinol 8 + H+ => H2O + trimethylamine + 2-Demethylmenaquinone 8  (cytosol)
   Genes: ECP_0908 and ECP_0909 and ECP_0910

49. NADH dehydrogenase (demethylmenaquinone-8 & 3 protons) (periplasm), EC 1.6.5.3
   NADH [cytosol] + 2-Demethylmenaquinone 8 [cytosol] + 4 H+ [cytosol] => 2-Demethylmenaquinol 8 [cytosol] + NAD+ [cytosol] + 3 H+ [periplasm]
   Genes: ECP_2315 and ECP_2316 and ECP_2317 and ECP_2318 and ECP_2319 and ECP_2320 and ECP_2321 and ECP_2322 and ECP_2323 and ECP_2324 and ECP_2325 and ECP_2326 and ECP_2327

50. Trimethylamine N-oxide reductase (demethylmenaquinol 8) (periplasm)
   H+ [periplasm] + Trimethylamine N-oxide [periplasm] + 2-Demethylmenaquinol 8 [cytosol] => H2O [periplasm] + 2-Demethylmenaquinone 8 [cytosol] + trimethylamine [periplasm]
   Genes: (ECP_0994 and ECP_0995) or (torZ and ECP_1818)

51. NADH dehydrogenase (demethylmenaquinone-8 & 0 protons)
   NADH + 2-Demethylmenaquinone 8 + H+ => 2-Demethylmenaquinol 8 + NAD+  (cytosol)
   Genes: ECP_1101

52. NADPH Quinone Reductase (2-Demethylmenaquinone-8)
   2-Demethylmenaquinone 8 + NADPH + H+ => NADP+ + 2-Demethylmenaquinol 8  (cytosol)
   Genes: ECP_3114

Genes: ECP_3935, ECP_3936, ECP_3937, ECP_3930, ECP_3931, ECP_3932, ECP_3933, ECP_3934, ECP_3938, ECP_0038, ECP_0037, ECP_0036, ECP_0983, ECP_0984, ECP_0743, ECP_0744, ECP_0489, ECP_0490, ECP_0491, ECP_0492, ECP_0908, ECP_0909, ECP_0910, torZ, ECP_1818, ECP_4104, ECP_4105, ECP_1475, ECP_1476, ECP_1477, ECP_2283, ECP_2284, ECP_2285, ECP_3511, ECP_0132, ECP_0851, ECP_0977, ECP_0978, ECP_0979, ECP_3080, ECP_3081, ECP_3082, ECP_3083, ECP_2682, ECP_2683, ECP_2684, ECP_2685, ECP_2686, ECP_2687, ECP_3706, ECP_0374, ECP_0375, ECP_0376, ECP_2172, ECP_1101, ECP_2315, ECP_2316, ECP_2317, ECP_2318, ECP_2319, ECP_2320, ECP_2321, ECP_2322, ECP_2323, ECP_2324, ECP_2325, ECP_2326, ECP_2327, ECP_3114, ECP_4177, ECP_1546, ECP_1547, ECP_1467, ECP_1468, ECP_1275, ECP_1274, ECP_1276, ECP_1277, ECP_3456, ECP_3457, ECP_0886, ECP_2503, ECP_3115, ECP_0733, ECP_0734, ECP_0735, ECP_0736, ECP_0994, ECP_0995, ECP_3973, ECP_0902, ECP_2584

Subsystem: Oxidative Phosphorylation